One subsystem of 412418.11 (emmamglass/PATHGENN), a genome-scale metabolic model of Borrelia recurrentis A1: 18 reactions and 22 genes.
The model file names no subsystems; reactions are grouped by the subsystem or pathway that their identifiers have in BiGG, VMH, KEGG or MetaCyc, so a group may be only a fragment of its pathway.
Identifiers like bre:BRE_89 are KEGG genes, often of other species, which seem to stand in for this genome's matching genes.

1. (S)-Lactate:NAD+ oxidoreductase, EC 1.1.1.27
   L-Lactate + NAD <-> Pyruvate + NADH + H+  (cytosol)
   Genes: bre:BRE_89

2. ATP:pyruvate 2-O-phosphotransferase, EC 2.7.1.40
   ADP + Phosphoenolpyruvate + H+ <-> ATP + Pyruvate  (cytosol)
   Genes: bre:BRE_351

3. ATP:alpha-D-glucose 6-phosphotransferase, EC 2.7.1.1, 2.7.1.2
   ALPHA-D-GLUCOSE + ATP <-> 6-O-phosphonato-alpha-D-glucopyranose + ADP + H+  (cytosol)
   Genes: myl:C3E77_01360 or gsn:YC6258_01955 or rim:ROI_25600 or nmk:CHR53_03970 or cdy:F3K33_19445

4. RXN-6182, EC 5.3.1.9
   6-O-phosphonato-alpha-D-glucopyranose <-> 6-O-phosphonato-beta-D-fructofuranose  (cytosol)
   Genes: bre:BRE_736 or bcw:Q7M_741

5. 6-phosphofructokinase, EC 2.7.1.11
   ATP + 6-O-phosphonato-beta-D-fructofuranose <-> ADP + H+ + 1,6-di-O-phosphonato-beta-D-fructofuranose  (cytosol)
   Genes: bre:BRE_733

6. 1,6-Diphosphofructose aldolase, EC 4.1.2.13
   1,6-di-O-phosphonato-beta-D-fructofuranose <-> Glycerone-phosphate + Glyceraldehyde3-phosphate  (cytosol)
   Genes: bre:BRE_446

7. Triosephosphate Isomerase, EC 5.3.1.1
   Glyceraldehyde3-phosphate <-> Glycerone-phosphate  (cytosol)
   Genes: bre:BRE_58

8. 3-phosphoglyceraldehyde dehydrogenase, EC 1.2.1.12, 1.2.1.59
   NAD + Phosphate + Glyceraldehyde3-phosphate <-> NADH + H+ + 1,3-Bisphospho-D-glycerate  (cytosol)
   Genes: bre:BRE_60

9. 3-PGK, EC 2.7.2.3
   ATP + 3-Phosphoglycerate <-> ADP + 1,3-Bisphospho-D-glycerate  (cytosol)
   Genes: bre:BRE_59

10. Protein-N(pai)-phosphohistidine:sugar N(pai)-phosphotransferase, EC 2.7.1.69
   Protein N-pros-phosphohistidine + ALPHA-D-GLUCOSE <-> Protein histidine + 6-O-phosphonato-alpha-D-glucopyranose  (cytosol)
   Genes: bdu:BDU_561 or bre:BRE_651 or bdu:BDU_119 or bre:BRE_6010

11. Protein-N(pai)-phosphohistidine:sugar N(pai)-phosphotransferase, EC 2.7.1.69
   Salicin + Protein N-pros-phosphohistidine <-> Salicin-6P + Protein histidine  (cytosol)
   Genes: bdu:BDU_561

12. Protein-N(pai)-phosphohistidine:sugar N(pai)-phosphotransferase, EC 2.7.1.69
   Ursin + Protein N-pros-phosphohistidine <-> Arbutin-6P + Protein histidine  (cytosol)
   Genes: bdu:BDU_561

13. Glucokinase, EC 2.7.1.1, 2.7.1.2
   beta-D-Glucose + ATP <-> beta-D-Glucose 6-phosphate + ADP + H+  (cytosol)
   Genes: myl:C3E77_01360 or gsn:YC6258_01955 or rim:ROI_25600 or nmk:CHR53_03970 or cdy:F3K33_19445

14. Glucose-6-Phosphate Isomerase, EC 5.1.3.15, 5.3.1.9
   D-glucose-6-phosphate <-> beta-D-Glucose 6-phosphate  (cytosol)
   Genes: bre:BRE_736 or bcw:Q7M_741

15. Glucose-6-Phosphate Isomerase, EC 5.3.1.9
   beta-D-Glucose 6-phosphate <-> D-fructose-6-phosphate  (cytosol)
   Genes: bre:BRE_736 or bcw:Q7M_741

16. Phosphoglucomutase, EC 5.4.2.2, 5.4.2.5
   Glucose-1-phosphate <-> D-glucose-6-phosphate  (cytosol)
   Genes: bre:BRE_9 or scou:SCORR_v1c07590

17. 2-Phospho-D-glycerate 2,3-phosphomutase, EC 5.4.2.1, 5.4.2.11, 5.4.2.12
   3-Phosphoglycerate <-> 2-Phospho-D-glycerate  (cytosol)
   Genes: bre:BRE_664

18. 14-3-2-protein, EC 4.2.1.11
   2-Phospho-D-glycerate <-> H2O + Phosphoenolpyruvate  (cytosol)
   Genes: bre:BRE_340

Subsystem: Glycolysis / Gluconeogenesis